One subsystem of 2702.498 (emmamglass/bacterialvaginosis_interactions), a genome-scale metabolic model of Gardnerella vaginalis: 10 reactions and 12 genes.
The model file names no subsystems; reactions are grouped by the subsystem or pathway that their identifiers have in BiGG, VMH, KEGG or MetaCyc, so a group may be only a fragment of its pathway.
The model names genes by KEGG entries, such as pth:PTH_0951. These are probably homologs, not this organism's own genes.

1. S-Adenosyl-L-Methionine:Cobalt-Precorrin-5B (C1)-Methyltransferase, EC 2.1.1.195
   Cobalt-precorrin 5B + S-Adenosyl-L-methionine ⇌ Cobalt-precorrin 6 + S-Adenosyl-homocysteine + H+  (cytosol)
   Genes: pth:PTH_0951 or fpra:CG447_11805 or fpr:FP2_02770

2. S-adenosyl-L-methionine:precorrin-4 C11 methyltransferase, EC 2.1.1.133
   Precorrin 4 + S-Adenosyl-L-methionine ⇌ Precorrin 5 + S-Adenosyl-homocysteine + H+  (cytosol)
   Genes: metz:METMT2_0447

3. Precorrin-4 C11-Methyltransferase, EC 2.1.1.133
   Cobalt-precorrin 4 + S-Adenosyl-L-methionine ⇌ Cobalt-precorrin 5 + S-Adenosyl-homocysteine  (cytosol)
   Genes: metz:METMT2_0447

4. (S)-4-Amino-5-oxopentanoate 4,5-aminomutase, EC 5.4.3.8
   L-Glutamate1-semialdehyde ⇌ 5-Aminolevulinate  (cytosol)
   Genes: ckp:ckrop_1905

5. Magnesium-protoporphyrin IX chelatase, EC 6.6.1.1
   Mg + Protoporphyrin + H2O + ATP ⇌ Mg-protoporphyrin IX + ADP + Phosphate + 3 H+  (cytosol)
   Genes: mka:MK0192 or ssan:NX02_18490

6. adenosylcobyric acid synthase (glutamine-hydrolysing), EC 6.3.5.10
   Adenosyl cobyrinate diamide + 4 H2O + 4 ATP + 4 L-Glutamine ⇌ Adenosylcobyric acid + 4 ADP + 4 Phosphate + 4 L-Glutamate + 4 H+  (cytosol)
   Genes: dor:Desor_2793

7. Coproporphyrinogen-Iii:S-Adenosyl-L-Methionine Oxidoreductase(Decarboxylating), EC 1.3.98.3, 1.3.99.22
   CoproporphyrinogenIII + 2 S-Adenosyl-L-methionine ⇌ ProtoporphyrinogenIX + 2 5'-Deoxyadenosine + 2 CO2 + 2 L-Methionine  (cytosol)
   Genes: sth:STH483

8. Anaerobic Cobalt Chelatase, EC 4.99.1.3
   Co2+ + Sirohydrochlorin ⇌ Cobalt-precorrin 2 + 2 H+  (cytosol)
   Genes: kal:KALB_1452

9. CobT, EC 2.4.2.21
   Dimethylbenzimidazole + Nicotinate ribonucleotide ⇌ H+ + Niacin + alpha-Ribazole 5'-phosphate  (cytosol)
   Genes: bpsa:BBU_1201

10. alpha-ribazole 5-phosphate phosphatase, EC 3.1.3.73
   alpha-Ribazole 5'-phosphate + H2O → alpha-Ribazole + Phosphate  (cytosol)
   Genes: cjk:jk0669

Genes: pth:PTH_0951, fpra:CG447_11805, fpr:FP2_02770, ckp:ckrop_1905, mka:MK0192, ssan:NX02_18490, metz:METMT2_0447, dor:Desor_2793, sth:STH483, cjk:jk0669, kal:KALB_1452, bpsa:BBU_1201

Subsystem: Porphyrin and chlorophyll metabolism